Cardiolipin Biosynthesis CL(8:0/i-12:0/i-15:0/18:2(9Z,11Z)) (SMP0429736)

Organism: Mus musculus
Category: Metabolite Pathway / Metabolic

Reactions among these elements:
1. Dihydroxyacetone phosphate + NADH => Glycerol 3-phosphate + NAD; enzyme: Glycerol-3-phosphate dehydrogenase [NAD(+)], cytoplasmic (Gpd1)
2. Octanoyl-CoA + Glycerol 3-phosphate => Coenzyme A + LysoPA(8:0/0:0); enzyme: Glycerol-3-phosphate acyltransferase (Gpam)
3. LysoPA(8:0/0:0) + Isododecanoyl-CoA => Coenzyme A + PA(8:0/i-12:0); enzyme: 1-Acyl-sn-glycerol-3-phosphate acyltransferase epsilon

Proteins:
Glycerol-3-phosphate dehydrogenase [NAD(+)], cytoplasmic (Gpd1, P13707); Glycerol-3-phosphate dehydrogenase [NAD(+)], cytoplasmic (Gpd1, Q5DTS5); 1-Acyl-sn-glycerol-3-phosphate acyltransferase epsilon (Agpat5, Q9D1E8); 1-acyl-sn-glycerol-3-phosphate acyltransferase epsilon (Agpat5, Q8CGN6); Phosphatidate cytidylyltransferase 2 (Cds2, Q99L43); Phosphatidate cytidylyltransferase 2 (Cds2, Q6NSU1); CDP-diacylglycerol--glycerol-3-phosphate 3-phosphatidyltransferase, mitochondrial (Pgs1, Q8BHF7); CDP-diacylglycerol--glycerol-3-phosphate 3-phosphatidyltransferase, mitochondrial (Pgs1, Q8R4R7); Phosphatidylglycerophosphatase and protein-tyrosine phosphatase 1 (Ptpmt1, Q66GT5); Phosphatidylglycerophosphatase and protein-tyrosine phosphatase 1 (Ptpmt1, Q9D622); Glycerol-3-phosphate acyltransferase; Cardiolipin synthase

Genes in the diagram:
Gpam, Crls1

Metabolites:
CDP-DG(i-15:0/18:2(9Z,11Z)); Coenzyme A; Cytidine monophosphate; Cytidine triphosphate; Dihydroxyacetone phosphate; Glycerol 3-phosphate; Hydrogen Ion; Isododecanoyl-CoA; LysoPA(8:0/0:0); NAD; NADH; Octanoyl-CoA; PA(8:0/i-12:0); PG(16:0/16:0); Phosphate; Pyrophosphate; Water

Summary:
Cardiolipin (CL) is an important component of the inner mitochondrial membrane where it constitutes about 20% of the total lipid composition. It is essential for the optimal function of numerous enzymes that are involved in mitochondrial energy metabolism (Wikipedia). Cardiolipin biosynthesis occurs mainly in the mitochondria, but there also exists an alternative synthesis route for CDP-diacylglycerol that takes place in the endoplasmic reticulum. This second route may supplement this pathway. All membrane-localized enzymes are coloured dark green in the image. First, dihydroxyacetone phosphate (or glycerone phosphate) from glycolysis is used by the cytosolic enzyme glycerol-3-phosphate dehydrogenase [NAD(+)] to synthesize sn-glycerol 3-phosphate. Second, the mitochondrial outer membrane enzyme glycerol-3-phosphate acyltransferase esterifies an acyl-group to the sn-1 position of sn-glycerol 3-phosphate to form 1-acyl-sn-glycerol 3-phosphate (lysophosphatidic acid or LPA). Third, the enzyme 1-acyl-sn-glycerol-3-phosphate acyltransferase converts LPA into phosphatidic acid (PA or 1,2-diacyl-sn-glycerol 3-phosphate) by esterifying an acyl-group to the sn-2 position of the glycerol backbone. PA is then transferred to the inner mitochondrial membrane to continue cardiolipin synthesis. Fourth, magnesium-dependent phosphatidate cytidylyltransferase catalyzes the conversion of PA into CDP-diacylglycerol. Fifth, CDP-diacylglycerol--glycerol-3-phosphate 3-phosphatidyltransferase synthesizes phosphatidylglycerophosphate (PGP). Sixth, phosphatidylglycerophosphatase and protein-tyrosine phosphatase dephosphorylates PGP to form phosphatidylglycerol (PG). Last, cardiolipin synthase catalyzes the synthesis of cardiolipin by transferring a phosphatidyl group from a second CDP-diacylglycerol to PG. It requires a divalent metal cation cofactor.

References:
PMID 3027100, PMID 3755721, PMID 3015943, PMID 1721057, PMID 16682971, PMID 16141072